One subsystem of 32022.895 (emmamglass/PATHGENN), a genome-scale metabolic model of Campylobacter jejuni subsp. jejuni: 10 reactions and 13 genes.
The model file names no subsystems; reactions are grouped by the subsystem or pathway that their identifiers have in BiGG, VMH, KEGG or MetaCyc, so a group may be only a fragment of its pathway.
Gene identifiers with a prefix, such as pcay:FRD00_24375, appear to be sequence matches in KEGG and can belong to other species.

- ribose-5-phosphate <-> D-Ribulose5-phosphate in the cytosol. 5-phosphoribose isomerase (EC 5.3.1.6), encoded by pcay:FRD00_24375 or cjy:QZ67_00991 or hor:Hore_17930.
- D-Ribulose5-phosphate <-> D-Xylulose5-phosphate in the cytosol. Erythrose-4-Phosphate Epimerase (EC 5.1.3.1), encoded by cje:Cj0451.
- D-Xylulose5-phosphate + alpha-D-Ribose 5-phosphate <-> Sedoheptulose7-phosphate + Glyceraldehyde3-phosphate in the cytosol. Transketolase (EC 2.2.1.1), encoded by cjw:PJ18_08330.
- D-Xylulose5-phosphate + D-Erythrose4-phosphate <-> 6-O-phosphonato-beta-D-fructofuranose + Glyceraldehyde3-phosphate in the cytosol. D-Fructose 6-phosphate:D-glyceraldehyde-3-phosphate glycolaldehyde transferase (EC 2.2.1.1), encoded by cjw:PJ18_08330.
- Glyceraldehyde3-phosphate + Sedoheptulose7-phosphate <-> D-fructose-6-phosphate + D-Erythrose4-phosphate in the cytosol. Transaldolase (EC 2.2.1.2), encoded by cjej:N564_00265.
- deoxyribose-5-phosphate <-> Acetaldehyde + Glyceraldehyde3-phosphate in the cytosol. 2-Deoxy-D-Ribose-5-Phosphate Acetaldehyde-Lyase (D-Glyceraldehyde-3-Phosphate-Forming) (EC 4.1.2.4), encoded by tid:Thein_0176.
- ATP + ribose-5-phosphate <-> AMP + H+ + PRPP in the cytosol. 5-phosphoribose pyrophosphorylase (EC 2.7.6.1), encoded by cje:Cj0918c.
- Ribose 1-phosphate <-> alpha-D-Ribose 5-phosphate in the cytosol. Phosphoglucomutase (EC 5.4.2.2, 5.4.2.7), encoded by scou:SCORR_v1c07590 or cjy:QZ67_01542.
- Glycerate + ATP <-> ADP + H+ + 2-Phospho-D-glycerate in the cytosol. ATP:(R)-glycerate 2-phosphotransferase (EC 2.7.1.-, 2.7.1.165, 2.7.1.31), encoded by tni:TVNIR_3182.
- GLCN + FAD <-> 2-Dehydro-D-gluconate + FADH2 in the cytosol. D-Gluconate:(acceptor) 2-oxidoreductase (EC 1.1.99.3), encoded by cjq:UC78_0400 or cjq:UC78_0401.

Genes: cjw:PJ18_08330, cjej:N564_00265, pcay:FRD00_24375, cjy:QZ67_00991, hor:Hore_17930, tid:Thein_0176, cje:Cj0918c, scou:SCORR_v1c07590, cjy:QZ67_01542, tni:TVNIR_3182, cjq:UC78_0400, cjq:UC78_0401, cje:Cj0451

Subsystem: Pentose phosphate pathway